Pyrimidine synthesis in Escherichia coli O104 H4 str Ec11 5604
Subsystem of AGORA2 Escherichia coli O104 H4 str Ec11 5604, a genome-scale metabolic model of Escherichia coli O104 H4 str Ec11 5604, version 2.01. It holds 23 reactions and 22 genes.

1. Carbamoyl-Phosphate Synthase (Glutamine-Hydrolysing) (CBPS), EC 6.3.5.5
   2 ATP + L-glutamine + H2O + Bicarbonate → 2 ADP + Carbamoyl phosphate + L-glutamate + 2 H+ + phosphate  (cytosol)
   Genes: 1240766.3.3705_4.peg or 1240766.3.3706_1.peg

2. aspartate carbamoyltransferase (ASPCT), EC 2.1.3.2
   L-aspartate + Carbamoyl phosphate → N-Carbamoyl-L-aspartate + H+ + phosphate  (cytosol)
   Genes: 1240766.3.3489_5.peg

3. Dihydroorotase (DHORTS), EC 3.5.2.3
   (S)-dihydroorotate + H2O ⇌ N-Carbamoyl-L-aspartate + H+  (cytosol)
   Genes: 1240766.3.5002_6.peg

4. CTP Synthase (Glutamine) (CTPS2), EC 6.3.4.2
   ATP + L-glutamine + H2O + UTP → ADP + CTP + L-glutamate + 2 H+ + phosphate  (cytosol)
   Genes: 1240766.3.1732_19.peg

5. dihydoorotic acid dehydrogenase (quinone8) (DHORD2), EC 1.3.5.2
   (S)-dihydroorotate + Ubiquinone-8 → Orotate + Ubiquinol-8  (cytosol)
   Genes: 1240766.3.4701_12.peg

6. Orotidine-5-phosphate pyrophosphate phosphoribosyltransferase (OROTPT), EC 2.4.2.10
   Orotate + 5-Phospho-alpha-D-ribose 1-diphosphate → Orotidine 5-phosphate + Diphosphate  (cytosol)
   Genes: 1240766.3.2776_13.peg

7. Orotidine-5-Phosphate Decarboxylase (OMPDC), EC 4.1.1.23
   H+ + Orotidine 5-phosphate → CO2 + UMP  (cytosol)
   Genes: 1240766.3.55_14.peg

8. dihydroorotic acid (menaquinone-8) (DHORD5), EC 1.3.5.2
   (S)-dihydroorotate + Menaquinone 8 → Menaquinol 8 + Orotate  (cytosol)
   Genes: 1240766.3.4701_12.peg

9. Uridine Kinase (ATP:Uridine) (URIK1), EC 2.7.1.213, 2.7.1.48
   ATP + Uridine → ADP + H+ + UMP  (cytosol)
   Genes: BAE70_RS05105 or WP_001295424.1 or (WP_000808376.1 or BAE70_RS08835)

10. cytidine kinase (dCTP:Cytidine) (URIK10), EC 2.7.1.48
   Cytidine + dCTP → CMP + dCDP + H+  (cytosol)
   Genes: BAE70_RS05105 or (BAE70_RS08835 or WP_000808376.1)

11. cytidine kinase (dUTP:Cytidine) (URIK11), EC 2.7.1.48
   Cytidine + dUTP → CMP + dUDP + H+  (cytosol)
   Genes: BAE70_RS05105 or (BAE70_RS08835 or WP_000808376.1)

12. cytidine kinase (dATP:Cytidine) (URIK12), EC 2.7.1.48
   Cytidine + dATP → CMP + dADP + H+  (cytosol)
   Genes: BAE70_RS05105 or (BAE70_RS08835 or WP_000808376.1)

13. cytidine kinase (dGTP:Cytidine) (URIK13), EC 2.7.1.48
   Cytidine + dGTP → CMP + dGDP + H+  (cytosol)
   Genes: BAE70_RS05105 or (BAE70_RS08835 or WP_000808376.1)

14. cytidine kinase (dTTP:Cytidine) (URIK14), EC 2.7.1.48
   Cytidine + dTTP → CMP + dTDP + H+  (cytosol)
   Genes: BAE70_RS05105 or (WP_000808376.1 or BAE70_RS08835)

15. uridine kinase (GTP:Uridine) (URIK2), EC 2.7.1.48
   GTP + Uridine → GDP + H+ + UMP  (cytosol)
   Genes: BAE70_RS05105 or WP_001295424.1 or (BAE70_RS08835 or WP_000808376.1)

16. uridine kinase (ITP:Uridine) (URIK3), EC 2.7.1.48
   ITP(3-) + Uridine → H+ + IDP(3-) + UMP  (cytosol)
   Genes: BAE70_RS05105 or WP_001295424.1 or (BAE70_RS08835 or WP_000808376.1)

17. uridine kinase (UTP:Uridine) (URIK4), EC 2.7.1.48
   Uridine + UTP → H+ + UDP + UMP  (cytosol)
   Genes: BAE70_RS05105 or (WP_000808376.1 or BAE70_RS08835)

18. uridine kinase (dCTP:Uridine) (URIK5), EC 2.7.1.48
   dCTP + Uridine → dCDP + H+ + UMP  (cytosol)
   Genes: BAE70_RS05105 or (WP_000808376.1 or BAE70_RS08835)

19. uridine kinase (dUTP:Uridine) (URIK6), EC 2.7.1.48
   dUTP + Uridine → dUDP + H+ + UMP  (cytosol)
   Genes: BAE70_RS05105 or (BAE70_RS08835 or WP_000808376.1)

20. uridine kinase (dATP:Uridine) (URIK7), EC 2.7.1.48
   dATP + Uridine → dADP + H+ + UMP  (cytosol)
   Genes: BAE70_RS05105 or (BAE70_RS08835 or WP_000808376.1)

21. uridine kinase (dGTP:Uridine) (URIK8), EC 2.7.1.48
   dGTP + Uridine → dGDP + H+ + UMP  (cytosol)
   Genes: BAE70_RS05105 or (BAE70_RS08835 or WP_000808376.1)

22. uridine kinase (dTTP:Uridine) (URIK9), EC 2.7.1.48
   dTTP + Uridine → dTDP + H+ + UMP  (cytosol)
   Genes: BAE70_RS05105 or (WP_000808376.1 or BAE70_RS08835)

23. yUMP synthetase (YUMPS), EC 4.2.1.70
   alpha-D-Ribose 5-phosphate + uracil ⇌ H2O + Pseudouridine 5-phosphate  (cytosol)
   Genes: (BAE70_RS06345 and BAE70_RS11330) or ((BAE70_RS25120 or WP_000846343.1) and BAE70_RS18740 and BAE70_RS05705 and BAE70_RS00190 and (WP_000079112.1 or BAE70_RS07855) and BAE70_RS25370)

Genes: 1240766.3.3489_5.peg, 1240766.3.3705_4.peg, 1240766.3.3706_1.peg, 1240766.3.1732_19.peg, 1240766.3.4701_12.peg, 1240766.3.5002_6.peg, 1240766.3.55_14.peg, 1240766.3.2776_13.peg, BAE70_RS05105, WP_001295424.1, WP_000808376.1, BAE70_RS08835, BAE70_RS06345, BAE70_RS11330, BAE70_RS25120, WP_000846343.1, BAE70_RS18740, BAE70_RS05705, BAE70_RS00190, WP_000079112.1, BAE70_RS07855, BAE70_RS25370